Cardiolipin Biosynthesis CL(13:0/i-18:0/18:2(9Z,11Z)/25:0) (SMP0198420)

Organism: Homo sapiens
Category: Metabolic

Summary:
Cardiolipin (CL) is an important component of the inner mitochondrial membrane where it constitutes about 20% of the total lipid composition. It is essential for the optimal function of numerous enzymes that are involved in mitochondrial energy metabolism (Wikipedia). Cardiolipin biosynthesis occurs mainly in the mitochondria, but there also exists an alternative synthesis route for CDP-diacylglycerol that takes place in the endoplasmic reticulum. This second route may supplement this pathway. All membrane-localized enzymes are coloured dark green in the image. First, dihydroxyacetone phosphate (or glycerone phosphate) from glycolysis is used by the cytosolic enzyme glycerol-3-phosphate dehydrogenase [NAD(+)] to synthesize sn-glycerol 3-phosphate. Second, the mitochondrial outer membrane enzyme glycerol-3-phosphate acyltransferase esterifies an acyl-group to the sn-1 position of sn-glycerol 3-phosphate to form 1-acyl-sn-glycerol 3-phosphate (lysophosphatidic acid or LPA). Third, the enzyme 1-acyl-sn-glycerol-3-phosphate acyltransferase converts LPA into phosphatidic acid (PA or 1,2-diacyl-sn-glycerol 3-phosphate) by esterifying an acyl-group to the sn-2 position of the glycerol backbone. PA is then transferred to the inner mitochondrial membrane to continue cardiolipin synthesis. Fourth, magnesium-dependent phosphatidate cytidylyltransferase catalyzes the conversion of PA into CDP-diacylglycerol. Fifth, CDP-diacylglycerol--glycerol-3-phosphate 3-phosphatidyltransferase synthesizes phosphatidylglycerophosphate (PGP). Sixth, phosphatidylglycerophosphatase and protein-tyrosine phosphatase dephosphorylates PGP to form phosphatidylglycerol (PG). Last, cardiolipin synthase catalyzes the synthesis of cardiolipin by transferring a phosphatidyl group from a second CDP-diacylglycerol to PG. It requires a divalent metal cation cofactor.

References:
PMID 16678169, PMID 21173190, PMID 22409430, PMID 16460752, PMID 24549054, PMID 7772607, PMID 14702039, PMID 17974005